Organism: Saccharomyces cerevisiae
Category: Metabolite Pathway / Metabolic

## Description
The biosynthesis of cardiolipin (CL) begins in the endoplasmic reticulum. Glycerone phosphate interacts with an NADPH resulting in the release of NADP and glycerol 3-phosphate. Glycerol 3-phosphate reacts with glycerol-3-phosphate O-acyltransferase resulting in the release of 1-acyl-sn-glycerol 3-phosphate (lysophosphatidic acid or LysoPA). The resulting compound reacts with an acyl-CoA via lysophosphatidate acyltransferase, resulting in the release of a phosphatidic acid (PA or 1,2-diacyl-sn-glycerol 3-phosphate). Phosphatidic acid is transported to the mitochondrial outer membrane. Once in, it gets transported into the mitochondrial inner membrane. The phosphatidic acid reacts with cytidine triphosphate through a phosphatidate cytidyltransferase resulting in the release of a CDP-diacylglycerol (CDP-DG). The resulting compound reacts with a glycerol 3-phosphate through a CDP-diacylglycerol-glycerol-3-phosphate 3-phosphatidyltransferase resulting in the release of cytidine monophosphate and phosphatidylglycerophosphate (PGP). PGP reacts with phosphatidylglycerophosphatase GEP4 resulting in the release of phosphatidylglycerol (PG). PG reacts with a CDP-DG through a cardiolipin synthase resulting in the release of CL and cytidine monophosphate. Cardiolipin remodelling begins with the removal of an acyl chain to form 1-monolysocardiolipin (1-MLCL) via the lipase Cld1p. This is followed by the enzyme Taz1p transferring an acyl chain from a phospholipid (e.g. phosphatidylcholine) to reform cardiolipin.

## Proteins
Glycerol-3-phosphate O-acyltransferase 2 (GPT2, P36148); Glycerol-3-phosphate O-acyltransferase 1 (SCT1, P32784); acyl-CoA:lyso-phospholipid acyltransferase (ALE1, Q08548); Probable 1-acyl-sn-glycerol-3-phosphate acyltransferase (SLC1, P33333); Lipase 4 (TGL4, P36165); Lysophosphatidic acid:oleoyl-CoA acyltransferase 1 (LOA1, Q06508); Lipase 5 (TGL5, Q12043); CDP-diacylglycerol--glycerol-3-phosphate 3-phosphatidyltransferase (PGS1, P25578); Phosphatidate cytidylyltransferase, mitochondrial (TAM41, P53230); Phosphatidylglycerophosphatase GEP4, mitochondrial (GEP4, P38812); Protein UPS1, mitochondrial (UPS1, Q05776); Mitochondrial distribution and morphology protein 34 (MDM34, P53083); Phosphatidate cytidylyltransferase (CDS1, P38221); Mitochondrial distribution and morphology protein 35 (MDM35, O60200); Maintenance of mitochondrial morphology protein 1 (MMM1, P41800); Mitochondrial distribution and morphology protein 10 (MDM10, P18409); Mitochondrial distribution and morphology protein 12 (MDM12, Q92328); Cardiolipin synthase (CMP-forming) (CRD1, Q07560); lipase Cldp1 (CENPK1137D_3078, N1P9W4); transacylase Taz1p (CENPK1137D_1833, N1NWI7)

## Metabolites
(2E)-Hexadecenoyl-CoA; 1-MLCL(0:0/16:0/16:0/16:0); 1-palmitoylglycerol 3-phosphate; 2-MLCL(16:0/16:0/16:0/0:0); CDP-DG(10:0/14:1(11Z)); CDP-DG(16:1(11Z)/24:1(11Z)); CL(10:0/14:1(11Z)/16:1(11Z)/24:1(11Z)); Coenzyme A; Cytidine monophosphate; Cytidine triphosphate; Glycerol 3-phosphate; Glycerone phosphate; Hydrogen Ion; NADP; NADPH; PA(10:0/14:1(11Z)); PG(16:0/16:0); PGP(16:0/16:0); Palmityl-CoA; Phosphate; Pyrophosphate; Water

## Reactions
1. Hydrogen Ion + Glycerone phosphate + NADPH => NADP + Glycerol 3-phosphate
2. (2E)-Hexadecenoyl-CoA + Glycerol 3-phosphate => Coenzyme A + 1-palmitoylglycerol 3-phosphate; catalysed by Glycerol-3-phosphate O-acyltransferase (GPT2, SCT1)
3. Palmityl-CoA + 1-palmitoylglycerol 3-phosphate => Coenzyme A + PA(10:0/14:1(11Z)); catalysed by oleoyl-CoA: lysophosphatidate acyltransferase (LOA1, ALE1, TGL4, SLC1, TGL5)
4. Transport: PA(10:0/14:1(11Z)) [Endoplasmic Reticulum] => PA(10:0/14:1(11Z)) [Mitochondrial Outer Membrane]; transporter: ERMES COMPLEX (MMM1, MDM12, MDM10, MDM34)
5. Transport: PA(10:0/14:1(11Z)) [Mitochondrial Outer Membrane] => PA(10:0/14:1(11Z)) [Inner Membrane]; transporter: Ups1/Mdm35p heterodimer (UPS1, MDM35)
6. Cytidine triphosphate + Hydrogen Ion + PA(10:0/14:1(11Z)) => CDP-DG(10:0/14:1(11Z)) + Pyrophosphate; catalysed by Phosphatidate cytidylyltransferase (CDS1, TAM41); EC 2.7.7.41
7. CDP-DG(10:0/14:1(11Z)) + Glycerol 3-phosphate => Cytidine monophosphate + PGP(16:0/16:0) + Hydrogen Ion; catalysed by CDP-diacylglycerol--glycerol-3-phosphate 3-phosphatidyltransferase (PGS1); EC 2.7.8.5
8. Water + PGP(16:0/16:0) => PG(16:0/16:0) + Phosphate; catalysed by Phosphatidylglycerophosphatase GEP4, mitochondrial (GEP4); EC 3.1.3.27
9. PG(16:0/16:0) + CDP-DG(16:1(11Z)/24:1(11Z)) => Cytidine monophosphate + Hydrogen Ion + CL(10:0/14:1(11Z)/16:1(11Z)/24:1(11Z)); catalysed by Cardiolipin synthase (CMP-forming) (CRD1); EC 2.7.8.41
10. CL(10:0/14:1(11Z)/16:1(11Z)/24:1(11Z)) => CL(10:0/14:1(11Z)/16:1(11Z)/24:1(11Z)) (the change is not specified)
11. CL(10:0/14:1(11Z)/16:1(11Z)/24:1(11Z)) => 1-MLCL(0:0/16:0/16:0/16:0); catalysed by lipase Cldp1 (CENPK1137D_3078)
12. 1-MLCL(0:0/16:0/16:0/16:0) => 2-MLCL(16:0/16:0/16:0/0:0)
13. 2-MLCL(16:0/16:0/16:0/0:0) => 2-MLCL(16:0/16:0/16:0/0:0) (the change is not specified)
14. 2-MLCL(16:0/16:0/16:0/0:0) => CL(10:0/14:1(11Z)/16:1(11Z)/24:1(11Z)); catalysed by transacylase Taz1p (CENPK1137D_1833)

## References
PMID 8196651, PMID 7961476, PMID 15210723, PMID 7476212, PMID 8789261, PMID 9169874, PMID 11544256, PMID 8196765, PMID 24374639, PMID 7608137, PMID 1332308, PMID 8972579, PMID 8203164

Pathway: Cardiolipin Biosynthesis CL(10:0/14:1(11Z)/16:1(11Z)/24:1(11Z)) (SMP0003549, PW004347)